A KEGG organism pathway
Organism: Bacillus subtilis subsp. subtilis RO-NN-1 (Prokaryotes > Bacteria > Bacilli > Bacillus)
The steps and any description are KEGG's general ones. This genome's genes are matched to them by orthology.

Genes:
nth (I33_2294): endonuclease III [K10773; EC 3.2.2.-, 4.2.99.18]
ung (I33_3950): uracil-DNA glycosylase [K03648; EC 3.2.2.27]
mutY (I33_0966): A/G-specific adenine glycosylase [K03575; EC 3.2.2.31]
I33_4018: putative 3-methyladenine DNA glycosylase [K03652; EC 3.2.2.21]
mutM (I33_2965): formamidopyrimidine-DNA glycosylase [K10563; EC 3.2.2.23, 4.2.99.18]
I33_0899: DNA-3-methyladenine glycosylase [K01247; EC 3.2.2.21]
xth (I33_4258): exodeoxyribonuclease III [K01142; EC 3.1.11.2]
I33_2595: apurinic endonuclease family protein [K01151; EC 3.1.21.2]
polA (I33_2966): DNA polymerase I superfamily [K02335; EC 2.7.7.7]
recJ (I33_2808): single-stranded-DNA-specific exonuclease RecJ, putative [K07462; EC 3.1.-.-]
ligA (I33_0750): DNA ligase, NAD-dependent [K01972; EC 6.5.1.2]

This pathway is Base excision repair - Bacillus subtilis subsp. subtilis RO-NN-1.
KEGG pathway bsr03410
Class: Genetic Information Processing > Replication and repair

Base excision repair (BER) is the predominant DNA damage repair pathway for the processing of small base lesions, derived from oxidation and alkylation damages. BER is normally defined as DNA repair initiated by lesion-specific DNA glycosylases and completed by either of the two sub-pathways: short-patch BER where only one nucleotide is replaced and long-patch BER where 2-13 nucleotides are replaced. Each sub-pathway of BER relies on the formation of protein complexes that assemble at the site of the DNA lesion and facilitate repair in a coordinated fashion. This process of complex formation appears to provide an increase in specificity and efficiency to the BER pathway, thereby facilitating the maintenance of genome integrity by preventing the accumulation of highly toxic repair intermediates.
